C5-Branched dibasic acid metabolism in Oligella urethralis
Subsystem of 90245.4 (emmamglass/PATHGENN), a genome-scale metabolic model of Oligella urethralis. It holds 6 reactions and 8 genes.
The model file names no subsystems; reactions are grouped by the subsystem or pathway that their identifiers have in BiGG, VMH, KEGG or MetaCyc, so a group may be only a fragment of its pathway.
The model names genes by KEGG entries, such as our:CEQ07_11005. These are probably homologs, not this organism's own genes.

- S-Citramalate + Succinyl-CoA ⇌ L-Citramalyl-CoA + Succinate in the cytosol. Succinyl-CoA:citramalate CoA-transferase (EC 2.8.3.7), encoded by our:CEQ07_11005 or mcht:MCHIJ_08770 or cag:Cagg_1331.
- Succinyl-CoA + Itaconate ⇌ Succinate + Itaconyl-CoA in the cytosol. Succinyl-CoA:citramalate CoA-transferase (EC 2.8.3.20, 2.8.3.7), encoded by our:CEQ07_11005 or mcht:MCHIJ_08770.
- Itaconate + ATP + CoA ⇌ Itaconyl-CoA + ADP + Phosphate in the cytosol. Itaconate--CoA ligase (ADP-forming) (EC 6.2.1.5), encoded by our:CEQ07_06225 or our:CEQ07_06220.
- L-Citramalyl-CoA ⇌ H2O + Itaconyl-CoA in the cytosol. (3S)-Citramalyl-Coa Hydro-Lyase (Itaconyl-Coa-Forming) (EC 4.2.1.56), encoded by our:CEQ07_11010.
- L-Citramalyl-CoA ⇌ Pyruvate + Acetyl-CoA in the cytosol. (3S)-Citramalyl-Coa Pyruvate-Lyase (Acetyl-Coa-Forming) (EC 4.1.3.24, 4.1.3.25), encoded by our:CEQ07_11000.
- H+ + cis-Aconitate → Itaconate + CO2 in the cytosol. cis-Aconitate carboxy-lyase (EC 4.1.1.6), encoded by frp:AX769_07395.